map01110 in Lactiplantibacillus plantarum WCFS1 (part 1 of 2)
Subsystem of LPL_AU2 (Devlin-Moyer/macaw), a genome-scale metabolic model of Lactiplantibacillus plantarum WCFS1. It holds 212 reactions and 211 genes.

1. Nucleoside-diphosphate kinase (ATP:dCDP) (NDPK7), EC 2.7.4.6
   ATP C10H12N5O13P3 + DCDP C9H12N3O10P2 ⇌ ADP C10H12N5O10P2 + DCTP C9H12N3O13P3  (cytosol)
   Genes: lp_0242

2. 1-hydroxy-2-methyl-2-(E)-butenyl 4-diphosphate reductase (dmpp) (DMPPS), EC 1.17.1.2
   H+ + 1-hydroxy-2-methyl-2-(E)-butenyl 4-diphosphate + NADH → Dimethylallyl diphosphate + H2O + NAD+  (cytosol)
   Genes: lp_1882

3. Dimethylallyltranstransferase (DMATT), EC 2.5.1.1
   Isopentenyl diphosphate + Dimethylallyl diphosphate → Geranyl diphosphate + Diphosphate  (cytosol)
   Genes: lp_1602

4. Geranyltranstransferase (GRTT), EC 2.5.1.10
   Isopentenyl diphosphate + Geranyl diphosphate → Farnesyl diphosphate + Diphosphate  (cytosol)
   Genes: lp_1602

5. Farnesyltranstransferase (FRTT), EC 2.5.1.29
   Farnesyl diphosphate + Isopentenyl diphosphate → Diphosphate + Geranylgeranyl diphosphate C20H33O7P2  (cytosol)
   Genes: lp_1602

6. Squalene synthase (SQLS), EC 2.5.1.21
   2 Farnesyl diphosphate + H+ + NADPH → NADP+ + 2 Diphosphate + Squalene C30H50  (cytosol)
   Genes: lp_3262

7. Octaprenyl pyrophosphate synthase (OCTDPS), EC 2.5.1.90
   Farnesyl diphosphate + 5 Isopentenyl diphosphate → 5 Diphosphate + All-trans-Octaprenyl diphosphate  (cytosol)
   Genes: (lp_1066) or (lp_1134)

8. 1,4-dihydroxy-2-naphthoate octaprenyltransferase (DHNAOT4), EC 2.5.1.74
   1,4-Dihydroxy-2-naphthoate + H+ + All-trans-Octaprenyl diphosphate → Diphosphate + 2-Demethylmenaquinol 8 + CO2  (cytosol)
   Genes: (lp_1546) or (lp_1135) or (lp_1715)

9. S-adenosylmethione:2-demthylmenaquinole methyltransferase (menaquinone 8) (AMMQLT8), EC 2.1.1.163
   2-Demethylmenaquinol 8 + S-Adenosyl-L-methionine → S-Adenosyl-L-homocysteine + H+ + Menaquinol 8  (cytosol)
   Genes: lp_3431

10. Isopentenyl-diphosphate D-isomerase (IPDDI), EC 5.3.3.2
   Isopentenyl diphosphate ⇌ Dimethylallyl diphosphate  (cytosol)
   Genes: lp_1732

11. Hydroxypyruvate reductase (NADH) (HPYRRx), EC 1.1.1.26, 1.1.1.29, 1.1.1.81
   Hydroxypyruvate + H+ + NADH → NAD+ + (R)-Glycerate  (cytosol)
   Genes: lp_0785

12. Glycerate kinase (GLYCK), EC 2.7.1.31
   (R)-Glycerate + ATP C10H12N5O13P3 → 3-Phospho-D-glycerate + H+ + ADP C10H12N5O10P2  (cytosol)
   Genes: lp_3266

13. Phosphoglycerate mutase (PGM), EC 5.4.2.1, 5.4.2.11, 5.4.2.12
   D-Glycerate 2-phosphate ⇌ 3-Phospho-D-glycerate  (cytosol)
   Genes: (lp_3170) or (lp_0597) or (lp_0971) or (lp_2868) or (lp_2170) or (lp_2785) or (lp_0900) or (lp_0205) or (lp_0901)

14. Phosphoglycerate kinase (PGK), EC 2.7.2.3
   3-Phospho-D-glycerate + ATP C10H12N5O13P3 ⇌ ADP C10H12N5O10P2 + 3-Phospho-D-glyceroyl phosphate  (cytosol)
   Genes: lp_0790

15. Glyceraldehyde-3-phosphate dehydrogenase (NAD(P)+) (phosphorylating) (GAPDi_nadp), EC 1.2.1.13, 1.2.1.59
   3-Phospho-D-glyceroyl phosphate + H+ + NADPH → Glyceraldehyde 3-phosphate + NADP+ + Phosphate  (cytosol)
   Genes: lp_0789

16. Transketolase (TKT2), EC 2.2.1.1
   D-Erythrose 4-phosphate + D-Xylulose 5-phosphate ⇌ D-Fructose 6-phosphate + Glyceraldehyde 3-phosphate  (cytosol)
   Genes: (lp_2153 and lp_0489) or (lp_0489 and lp_0491) or (lp_3538) or (lp_1083) or (lp_3135)

17. Glucose-6-phosphate isomerase (PGI), EC 5.3.1.9
   D-Glucose 6-phosphate ⇌ D-Fructose 6-phosphate  (cytosol)
   Genes: lp_2502

18. Mannose-6-phosphate isomerase (MAN6PI), EC 5.3.1.8
   D-Mannose 6-phosphate ⇌ D-Fructose 6-phosphate  (cytosol)
   Genes: lp_2384

19. Transaldolase (TALA), EC 2.2.1.2
   Glyceraldehyde 3-phosphate + Sedoheptulose 7-phosphate ⇌ D-Erythrose 4-phosphate + D-Fructose 6-phosphate  (cytosol)
   Genes: (lp_2600) or (lp_3539) or (lp_3617)

20. 3-deoxy-D-arabino-heptulosonate 7-phosphate synthetase (DDPA), EC 2.5.1.54
   D-Erythrose 4-phosphate + Phosphoenolpyruvate + H2O → 2-Dehydro-3-deoxy-D-arabino-heptonate 7-phosphate + Phosphate  (cytosol)
   Genes: lp_1085

21. 3-dehydroquinate synthase (DHQS), EC 4.2.3.4
   2-Dehydro-3-deoxy-D-arabino-heptonate 7-phosphate → Phosphate + 3-Dehydroquinate  (cytosol)
   Genes: lp_1086

22. 3-dehydroquinate dehydratase, irreversible (DHQTi), EC 4.2.1.10
   3-Dehydroquinate → 3-Dehydroshikimate + H2O  (cytosol)
   Genes: lp_3493

23. Shikimate dehydrogenase (SHK3Dr), EC 1.1.1.25, 1.1.1.282
   3-Dehydroshikimate + H+ + NADPH ⇌ Shikimate + NADP+  (cytosol)
   Genes: (lp_3498) or (lp_3499) or (lp_3494) or (lp_1084)

24. Shikimate kinase (SHKK), EC 2.7.1.71
   ATP C10H12N5O13P3 + Shikimate → ADP C10H12N5O10P2 + Shikimate 5-phosphate + H+  (cytosol)
   Genes: lp_2033

25. 3-phosphoshikimate 1-carboxyvinyltransferase (PSCVT), EC 2.5.1.19
   Shikimate 5-phosphate + Phosphoenolpyruvate ⇌ 5-O-(1-Carboxyvinyl)-3-phosphoshikimate + Phosphate  (cytosol)
   Genes: lp_2035

26. Chorismate synthase (CHORS), EC 4.2.3.5
   5-O-(1-Carboxyvinyl)-3-phosphoshikimate → Chorismate + Phosphate  (cytosol)
   Genes: lp_2037

27. Anthranilate synthase (ANS), EC 4.1.3.27
   L-Glutamine + Chorismate → L-Glutamate + H+ + Pyruvate + Anthranilate  (cytosol)
   Genes: (lp_1652 and lp_1653) or (lp_1652) or (lp_0117)

28. Anthranilate phosphoribosyltransferase (ANPRT), EC 2.4.2.18
   Anthranilate + 5-Phospho-alpha-D-ribose 1-diphosphate → N-(5-Phospho-D-ribosyl)anthranilate + Diphosphate  (cytosol)
   Genes: lp_1654

29. Phosphoribosylanthranilate isomerase (irreversible) (PRAIi), EC 5.3.1.24
   N-(5-Phospho-D-ribosyl)anthranilate → 1-(2-Carboxyphenylamino)-1-deoxy-D-ribulose 5-phosphate  (cytosol)
   Genes: (lp_1656) or (lp_2556)

30. Indole-3-glycerol-phosphate synthase (IGPS), EC 4.1.1.48
   1-(2-Carboxyphenylamino)-1-deoxy-D-ribulose 5-phosphate + H+ → H2O + C'-(3-Indolyl)-glycerol 3-phosphate + CO2  (cytosol)
   Genes: lp_1655

31. Tryptophan synthase (indoleglycerol phosphate) (TRPS3), EC 4.1.2.8, 4.2.1.20
   C'-(3-Indolyl)-glycerol 3-phosphate → Glyceraldehyde 3-phosphate + Indole  (cytosol)
   Genes: lp_1657 and lp_1658

32. 1-deoxy-D-xylulose 5-phosphate synthase (DXPS), EC 2.2.1.7
   H+ + Pyruvate + Glyceraldehyde 3-phosphate → CO2 + 1-deoxy-D-xylulose 5-phosphate  (cytosol)
   Genes: lp_2610

33. Triose-phosphate isomerase (TPI), EC 5.3.1.1
   Dihydroxyacetone phosphate ⇌ Glyceraldehyde 3-phosphate  (cytosol)
   Genes: lp_0791

34. Fructose-bisphosphate aldolase (FBA), EC 4.1.2.13
   D-Fructose 1,6-bisphosphate ⇌ Dihydroxyacetone phosphate + Glyceraldehyde 3-phosphate  (cytosol)
   Genes: lp_0330

35. Glycerol-3-phosphate dehydrogenase (NADP) (G3PD2), EC 1.1.1.94
   Glycerol 3-phosphate + NADP+ ⇌ Dihydroxyacetone phosphate + H+ + NADPH  (cytosol)
   Genes: lp_0756

36. Glycerol-3-phosphate dehydrogenase (FAD) (G3PD), EC 1.1.5.3, 1.1.99.5
   Glycerol 3-phosphate + FAD ⇌ Dihydroxyacetone phosphate + FADH2  (cytosol)
   Genes: lp_0371

37. D Fructose 1 phosphate D glyceraldehyde 3 phosphate lyase (FBA2), EC 4.1.2.13
   D-Fructose 1-phosphate ⇌ Dihydroxyacetone phosphate + D-Glyceraldehyde  (cytosol)
   Genes: lp_0330

38. Glycerol 3 phosphate dehydrogenase  NAD (G3PD1ir), EC 1.1.1.8, 1.1.1.94
   NADH + Dihydroxyacetone phosphate + H+ ⇌ Glycerol 3-phosphate + NAD+  (cytosol)
   Genes: (lp_0371) or (lp_0756)

39. Glycerol-3-phosphate acyltransferase (C16:0) (G3PAT160), EC 2.3.1.15
   Glycerol 3-phosphate + Palmitoyl-ACP (n-C16:0ACP) → 1-hexadecanoyl-sn-glycerol 3-phosphate + Acyl carrier protein  (cytosol)
   Genes: lp_1628

40. 1-hexadecanoyl-sn-glycerol 3-phosphate O-acyltransferase (n-C16:0) (AGPAT160), EC 2.3.1.51
   1-hexadecanoyl-sn-glycerol 3-phosphate + Palmitoyl-ACP (n-C16:0ACP) → Acyl carrier protein + 1,2-dihexadecanoyl-sn-glycerol 3-phosphate  (cytosol)
   Genes: lp_2060

41. CDP-diacylglycerol synthetase (n-C16:0) (DASYN160), EC 2.7.7.41
   CTP C9H12N3O14P3 + H+ + 1,2-dihexadecanoyl-sn-glycerol 3-phosphate → Diphosphate + CDP-1,2-dihexadecanoylglycerol  (cytosol)
   Genes: (lp_2279) or (lp_1380) or (lp_2050)

42. Glycerol-3-phosphate acyltransferase (C14:0) (G3PAT140), EC 2.3.1.15
   Glycerol 3-phosphate + Myristoyl-ACP (n-C14:0ACP) → Acyl carrier protein + 1-tetradecanoyl-sn-glycerol 3-phosphate  (cytosol)
   Genes: lp_1628

43. 1-tetradecanoyl-sn-glycerol 3-phosphate O-acyltransferase (n-C14:0) (AGPAT140), EC 2.3.1.51
   1-tetradecanoyl-sn-glycerol 3-phosphate + Myristoyl-ACP (n-C14:0ACP) → Acyl carrier protein + 1,2-ditetradecanoyl-sn-glycerol 3-phosphate  (cytosol)
   Genes: lp_2060

44. CDP-diacylglycerol synthetase (n-C14:0) (DASYN140), EC 2.7.7.41
   CTP C9H12N3O14P3 + 1,2-ditetradecanoyl-sn-glycerol 3-phosphate + H+ → CDP-1,2-ditetradecanoylglycerol + Diphosphate  (cytosol)
   Genes: (lp_2279) or (lp_1380)

45. Glycerol-3-phosphate acyltransferase (C18:1) (G3PAT181), EC 2.3.1.15
   Glycerol 3-phosphate + Cis-octadec-11-enoyl-[acyl-carrier protein] (n-C18:1) → 1-octadec-11-enoyl-sn-glycerol 3-phosphate + Acyl carrier protein  (cytosol)
   Genes: lp_1628

46. 1-octadec-7-enoyl-sn-glycerol 3-phosphate O-acyltransferase (n-C18:1) (AGPAT181), EC 2.3.1.51
   1-octadec-11-enoyl-sn-glycerol 3-phosphate + Cis-octadec-11-enoyl-[acyl-carrier protein] (n-C18:1) → 1,2-dioctadec-11-enoyl-sn-glycerol 3-phosphate + Acyl carrier protein  (cytosol)
   Genes: lp_2060

47. CDP-diacylglycerol synthetase (n-C18:1) (DASYN181), EC 2.7.7.41
   H+ + CTP C9H12N3O14P3 + 1,2-dioctadec-11-enoyl-sn-glycerol 3-phosphate → Diphosphate + CDP-1,2-dioctadec-11-enoylglycerol  (cytosol)
   Genes: (lp_2279) or (lp_1380)

48. Glycerol-3-phosphate acyltransferase (C12:0) (G3PAT120), EC 2.3.1.15
   Dodecanoyl-ACP (n-C12:0ACP) + Glycerol 3-phosphate → 1-dodecanoyl-sn-glycerol 3-phosphate + Acyl carrier protein  (cytosol)
   Genes: lp_1628

49. 1-tetradecanoyl-sn-glycerol 3-phosphate O-acyltransferase (n-C12:0) (AGPAT120), EC 2.3.1.51
   1-dodecanoyl-sn-glycerol 3-phosphate + Dodecanoyl-ACP (n-C12:0ACP) → Acyl carrier protein + 1,2-didodecanoyl-sn-glycerol 3-phosphate  (cytosol)
   Genes: lp_2060

50. CDP-diacylglycerol synthetase (n-C12:0) (DASYN120), EC 2.7.7.41
   H+ + 1,2-didodecanoyl-sn-glycerol 3-phosphate + CTP C9H12N3O14P3 → CDP-1,2-didodecanoylglycerol + Diphosphate  (cytosol)
   Genes: (lp_2279) or (lp_1380)

51. Glycerol-3-phosphate acyltransferase (C16:1) (G3PAT161), EC 2.3.1.15
   Glycerol 3-phosphate + Cis-hexadec-9-enoyl-[acyl-carrier protein] (n-C16:1) → Acyl carrier protein + 1-hexadec-9-enoyl-sn-glycerol 3-phosphate  (cytosol)
   Genes: lp_1628

52. 1-hexadec-7-enoyl-sn-glycerol 3-phosphate O-acyltransferase (n-C16:1) (AGPAT161), EC 2.3.1.51
   1-hexadec-9-enoyl-sn-glycerol 3-phosphate + Cis-hexadec-9-enoyl-[acyl-carrier protein] (n-C16:1) → Acyl carrier protein + 1,2-dihexadec-9-enoyl-sn-glycerol 3-phosphate  (cytosol)
   Genes: lp_2060

53. CDP-diacylglycerol synthetase (n-C16:1) (DASYN161), EC 2.7.7.41
   1,2-dihexadec-9-enoyl-sn-glycerol 3-phosphate + CTP C9H12N3O14P3 + H+ → CDP-1,2-dihexadec-9-enoylglycerol + Diphosphate  (cytosol)
   Genes: (lp_2279) or (lp_1380)

54. Glycerol-3-phosphate acyltransferase (C18:0) (G3PAT180), EC 2.3.1.15
   Octadecanoyl-ACP (n-C18:0ACP) + Glycerol 3-phosphate → Acyl carrier protein + 1-octadecanoyl-sn-glycerol 3-phosphate  (cytosol)
   Genes: lp_1628

55. 1-octadecanoyl-sn-glycerol 3-phosphate O-acyltransferase (n-C18:0) (AGPAT180), EC 2.3.1.51
   1-octadecanoyl-sn-glycerol 3-phosphate + Octadecanoyl-ACP (n-C18:0ACP) → 1,2-dioctadecanoyl-sn-glycerol 3-phosphate + Acyl carrier protein  (cytosol)
   Genes: lp_2060

56. CDP-diacylglycerol synthetase (n-C18:0) (DASYN180), EC 2.7.7.41
   CTP C9H12N3O14P3 + H+ + 1,2-dioctadecanoyl-sn-glycerol 3-phosphate → Diphosphate + CDP-1,2-dioctadecanoylglycerol  (cytosol)
   Genes: (lp_2279) or (lp_1380)

57. D-Glyceraldehyde dehydrogenase (GLYALDDr), EC 1.2.1.3
   H2O + NAD+ + D-Glyceraldehyde ⇌ 2 H+ + NADH + (R)-Glycerate  (cytosol)
   Genes: (lp_0047) or (lp_3092)

58. Transketolase (TKT1), EC 2.2.1.1
   D-Xylulose 5-phosphate + Alpha-D-Ribose 5-phosphate ⇌ Sedoheptulose 7-phosphate + Glyceraldehyde 3-phosphate  (cytosol)
   Genes: (lp_3538) or (lp_1083) or (lp_3135) or (lp_2153 and lp_0489) or (lp_0489 and lp_0491)

59. Glyceraldehyde-3-phosphate dehydrogenase (GAPD), EC 1.2.1.12, 1.2.1.59
   Glyceraldehyde 3-phosphate + Phosphate + NAD+ ⇌ NADH + 3-Phospho-D-glyceroyl phosphate + H+  (cytosol)
   Genes: lp_0789

60. Phosphofructokinase (s7p) (PFK_3), EC 2.7.1, 2.7.1.11
   ATP C10H12N5O13P3 + Sedoheptulose 7-phosphate → Sedoheptulose 1,7-bisphosphate + H+ + ADP C10H12N5O10P2  (cytosol)
   Genes: lp_1898

61. Tryptophan synthase (indole) (TRPS2), EC 4.2.1.122, 4.2.1.20
   L-Serine + Indole → H2O + L-Tryptophan  (cytosol)
   Genes: lp_1657 and lp_1658

62. Tryptophan synthase (indoleglycerol phosphate) (TRPS1), EC 4.2.1.20
   C'-(3-Indolyl)-glycerol 3-phosphate + L-Serine → Glyceraldehyde 3-phosphate + H2O + L-Tryptophan  (cytosol)
   Genes: lp_1657 and lp_1658

63. Acetylornithine transaminase (ACOTA), EC 2.6.1.11
   N2-Acetyl-L-ornithine + 2-Oxoglutarate ⇌ L-Glutamate + N-Acetyl-L-glutamate 5-semialdehyde  (cytosol)
   Genes: lp_0531

64. N-acetyl-g-glutamyl-phosphate reductase (AGPR), EC 1.2.1.38
   NADP+ + Phosphate + N-Acetyl-L-glutamate 5-semialdehyde ⇌ NADPH + N-Acetyl-L-glutamyl 5-phosphate + H+  (cytosol)
   Genes: lp_0528

65. Glutamate Decarboxylase (GLUDC), EC 4.1.1.15
   L-Glutamate + H+ → 4-Aminobutanoate + CO2  (cytosol)
   Genes: lp_3420

66. Valine transaminase (VALTA), EC 2.6.1.42, 2.6.1.6
   2-Oxoglutarate + L-Valine ⇌ L-Glutamate + 3-Methyl-2-oxobutanoate  (cytosol)
   Genes: lp_2390

67. Aspartate transaminase (ASPTA), EC 2.6.1.1
   2-Oxoglutarate + L-Aspartate ⇌ L-Glutamate + Oxaloacetate  (cytosol)
   Genes: (lp_1280) or (lp_0874) or (lp_2684) or (lp_1739) or (lp_0339) or (lp_2057)

68. Leucine transaminase (LEUTA), EC 2.6.1.42, 2.6.1.6, 2.6.1.67
   2-Oxoglutarate + L-Leucine ⇌ 4-Methyl-2-oxopentanoate + L-Glutamate  (cytosol)
   Genes: lp_2390

69. Glutamyl-tRNA synthetase (GLUTRS), EC 6.1.1, 6.1.1.17, 6.1.1.24
   TRNA (Glu) + ATP C10H12N5O13P3 + L-Glutamate → L-Glutamyl-tRNA(Glu) + AMP C10H12N5O7P + Diphosphate  (cytosol)
   Genes: lp_0609

70. N-acetylglutamate synthase (ACGS), EC 2.3.1.1
   L-Glutamate + Acetyl-CoA → H+ + N-Acetyl-L-glutamate + CoA  (cytosol)
   Genes: lp_0529

71. Acetylglutamate kinase (ACGK), EC 2.7.2.8
   N-Acetyl-L-glutamate + ATP C10H12N5O13P3 → N-Acetyl-L-glutamyl 5-phosphate + ADP C10H12N5O10P2  (cytosol)
   Genes: lp_0530

72. Methionine transaminase (ARAT), EC 2.6.1.5, 2.6.1.57
   4-Methylthio-2-oxobutanoate + L-Glutamate ⇌ H+ + L-Methionine + 2-Oxoglutarate  (cytosol)
   Genes: lp_1280

73. Ornithine transaminase (ORNTA), EC 2.6.1.13
   2-Oxoglutarate + Ornithine → L-Glutamate + L-Glutamate 5-semialdehyde  (cytosol)
   Genes: lp_0531

74. Isoleucine transaminase (ILETA), EC 2.6.1.42
   2-Oxoglutarate + L-Isoleucine ⇌ L-Glutamate + (S)-3-Methyl-2-oxopentanoate  (cytosol)
   Genes: lp_2390

75. Phenylalanine transaminase (PHETA1), EC 2.6.1.1, 2.6.1.5, 2.6.1.57
   2-Oxoglutarate + L-Phenylalanine ⇌ Phenylpyruvate + L-Glutamate  (cytosol)
   Genes: (lp_1280) or (lp_1739) or (lp_2557) or (lp_2551)

76. Histidinol-phosphate transaminase (HSTPT), EC 2.6.1.9
   L-Glutamate + 3-(Imidazol-4-yl)-2-oxopropyl phosphate → 2-Oxoglutarate + L-Histidinol phosphate  (cytosol)
   Genes: lp_2551

77. Histidinol-phosphatase (HISTP), EC 3.1.3.15
   L-Histidinol phosphate + H2O → L-Histidinol + Phosphate  (cytosol)
   Genes: lp_2563

78. Histidinol dehydrogenase (HISTD), EC 1.1.1.23
   H2O + L-Histidinol + 2 NAD+ → 3 H+ + L-Histidine + 2 NADH  (cytosol)
   Genes: lp_2559

79. Methionine adenosyltransferase (METAT), EC 2.5.1.6
   ATP C10H12N5O13P3 + H2O + L-Methionine → S-Adenosyl-L-methionine + Diphosphate + Phosphate  (cytosol)
   Genes: lp_1301

80. Homocysteine S-methyltransferase (HCYSMT), EC 2.1.1, 2.1.1.10
   S-Adenosyl-L-methionine + L-Homocysteine → S-Adenosyl-L-homocysteine + H+ + L-Methionine  (cytosol)
   Genes: (lp_1298) or (lp_2202) or (lp_1374)

81. URFGTT, EC 2.1.1.163, 2.1.1.201
   2-Octaprenyl-6-methoxy-1,4-benzoquinone + S-Adenosyl-L-methionine → S-Adenosyl-L-homocysteine + 2-Octaprenyl-3-methyl-6-methoxy-1,4-benzoquinone + H+  (cytosol)
   Genes: lp_3431

82. Malate dehydrogenase (MDH), EC 1.1.1.299, 1.1.1.37
   L-Malate + NAD+ ⇌ Oxaloacetate + H+ + NADH  (cytosol)
   Genes: lp_3150

83. 2-aceto-2-hydroxybutanoate synthase (ACHBS), EC 2.2.1.6
   2-Oxobutanoate + H+ + Pyruvate → CO2 + (S)-2-Aceto-2-hydroxybutanoate  (cytosol)
   Genes: lp_1005

84. L-lactate dehydrogenase (LDH_L), EC 1.1.1.27
   NAD+ + L-Lactate ⇌ H+ + NADH + Pyruvate  (cytosol)
   Genes: (lp_0537) or (lp_1101) or (lp_3586)

85. Pyruvate decarboxylase (PYRDC), EC 4.1.1.1
   H+ + Pyruvate → Acetaldehyde + CO2  (cytosol)
   Genes: lp_3054

86. Aldehyde dehydrogenase (acetaldehyde, NAD) (ALDD2x), EC 1.2.1.3, 1.2.1.5
   Acetaldehyde + NAD+ + H2O → Acetate + NADH + 2 H+  (cytosol)
   Genes: (lp_0047 and lp_3092) or (lp_0047) or (lp_3092)

87. Metb1 (rev) (METB1), EC 2.5.1.48
   L-Cysteine + O Acetyl L homoserine C6H11NO4 ⇌ Acetate + L-Cystathionine + H+  (cytosol)
   Genes: lp_2634

88. Alcohol dehydrogenase (ethanol) (ALCD2x), EC 1.1.1.1, 1.1.1.71
   Ethanol + NAD+ ⇌ H+ + Acetaldehyde + NADH  (cytosol)
   Genes: (lp_2873) or (lp_3662) or (lp_3054)

89. Acetolactate synthase (ACLS), EC 2.2.1.6
   H+ + 2 Pyruvate → (S)-2-Acetolactate + CO2  (cytosol)
   Genes: (lp_0852) or (lp_3589) or (lp_3587) or (lp_0849) or (lp_2629) or (lp_1005)

90. Pyruvate dehydrogenase (lipoamide) (PDHa), EC 1.2.4.1
   Pyruvate + H+ + Lipoamide C8H15NOS2 → S-Acetyldihydrolipoamide + CO2  (cytosol)
   Genes: (lp_2151) or (lp_2153 and lp_2154)

91. Pyruvate dehydrogenase (PDH), EC 1.2.1, 1.2.1.51, 1.2.4.1
   NAD+ + Pyruvate + CoA → CO2 + NADH + Acetyl-CoA  (cytosol)
   Genes: (lp_2153 and lp_2152 and lp_2151) or (lp_2154 and lp_2152 and lp_2153 and lp_2151)

92. Serine O-acetyltransferase (SERAT), EC 2.3.1.30
   L-Serine + Acetyl-CoA ⇌ CoA + O-Acetyl-L-serine  (cytosol)
   Genes: lp_0254

93. O-acetyl-L-serine sulfhydrylase (SLCYSS), EC 2.5.1.47
   O-Acetyl-L-serine + Thiosulfate → Acetate + S-Sulfo-L-cysteine  (cytosol)
   Genes: lp_2634

94. Cysteine synthase (CYSS), EC 2.5.1.47, 2.5.1.65
   Hydrogen sulfide + O-Acetyl-L-serine → H+ + L-Cysteine + Acetate  (cytosol)
   Genes: lp_0256

95. Cysteine Desulfhydrase (CYSDS), EC 4.4.1.1, 4.4.1.28, 4.4.1.8
   L-Cysteine + H2O → Hydrogen sulfide + Ammonium + Pyruvate  (cytosol)
   Genes: lp_0255

96. O-succinylhomoserine lyase (H2S) (SHSL2r), EC 2.5.1.-, 2.5.1.48
   Hydrogen sulfide + O-Succinyl-L-homoserine ⇌ H+ + L-Homocysteine + Succinate  (cytosol)
   Genes: lp_2536

97. Methionine synthase (METS), EC 2.1.1.13
   5-Methyltetrahydrofolate + L-Homocysteine → L-Methionine + 5,6,7,8-Tetrahydrofolate + H+  (cytosol)
   Genes: lp_1375 and lp_1374

98. Phosphoribosylaminoimidazolecarboxamide formyltransferase (AICART), EC 2.1.2.3
   10-Formyltetrahydrofolate + 5-Amino-1-(5-Phospho-D-ribosyl)imidazole-4-carboxamide ⇌ 5-Formamido-1-(5-phospho-D-ribosyl)imidazole-4-carboxamide + 5,6,7,8-Tetrahydrofolate  (cytosol)
   Genes: lp_2720

99. IMP cyclohydrolase (IMPC), EC 2.1.2.3, 3.5.4.10
   IMP C10H11N4O8P + H2O ⇌ 5-Formamido-1-(5-phospho-D-ribosyl)imidazole-4-carboxamide  (cytosol)
   Genes: lp_2720

100. Phosphoribosylglycinamide formyltransferase (GARFT), EC 2.1.2.2
   N1-(5-Phospho-D-ribosyl)glycinamide + 10-Formyltetrahydrofolate ⇌ N2-Formyl-N1-(5-phospho-D-ribosyl)glycinamide + H+ + 5,6,7,8-Tetrahydrofolate  (cytosol)
   Genes: lp_2721

101. Phosphoribosylformylglycinamidine synthase (PRFGS), EC 6.3.5.3
   L-Glutamine + H2O + ATP C10H12N5O13P3 + N2-Formyl-N1-(5-phospho-D-ribosyl)glycinamide → ADP C10H12N5O10P2 + 2-(Formamido)-N1-(5-phospho-D-ribosyl)acetamidine + L-Glutamate + H+ + Phosphate  (cytosol)
   Genes: (lp_2724 and lp_2725) or (lp_2726 and lp_2724 and lp_2725)

102. Phosphoribosylaminoimidazole synthase (PRAIS), EC 6.3.3.1
   ATP C10H12N5O13P3 + 2-(Formamido)-N1-(5-phospho-D-ribosyl)acetamidine → Phosphate + 5-amino-1-(5-phospho-D-ribosyl)imidazole + 2 H+ + ADP C10H12N5O10P2  (cytosol)
   Genes: lp_2722

103. Phosphoribosylaminoimidazole carboxylase (AIRC2), EC 6.3.4.18
   ATP C10H12N5O13P3 + Bicarbonate + 5-amino-1-(5-phospho-D-ribosyl)imidazole → 5-phosphoribosyl-5-carboxyaminoimidazole + H+ + Phosphate + ADP C10H12N5O10P2  (cytosol)
   Genes: lp_2728

104. Phosphoribosylaminoimidazole carboxylase (mutase rxn) (AIRC3), EC 5.4.99.18
   5-amino-1-(5-phospho-D-ribosyl)imidazole-4-carboxylate ⇌ 5-phosphoribosyl-5-carboxyaminoimidazole  (cytosol)
   Genes: lp_2729

105. Phosphoribosylaminoimidazole carboxylase (AIRCr), EC 4.1.1.21
   CO2 + 5-amino-1-(5-phospho-D-ribosyl)imidazole ⇌ H+ + 5-amino-1-(5-phospho-D-ribosyl)imidazole-4-carboxylate  (cytosol)
   Genes: lp_2729 and lp_2728